6D03 (sirno/niche_expansion_data): Citric Acid Cycle
Organism: an organism or community that the file does not name
13 reactions and 19 genes.
The model file names no subsystems; reactions are grouped by the subsystem or pathway that their identifiers have in BiGG, VMH, KEGG or MetaCyc, so a group may be only a fragment of its pathway.

1. Oxoglutarate dehydrogenase (dihydrolipoamide S-succinyltransferase), EC 2.3.1.61
   Coenzyme A + S Succinyldihydrolipoamide -> Succinyl-CoA + Dihydrolipoamide  (cytosol)
   Genes: SEED_fig_666_1451_peg_1801

2. Succinyl-CoA synthetase (ADP-forming), EC 6.2.1.5
   ATP + Coenzyme A + Succinate <-> ADP + Phosphate + Succinyl-CoA  (cytosol)
   Genes: SEED_fig_666_1451_peg_2930 and SEED_fig_666_1451_peg_2931

3. Fumarate reductase
   Fumarate + Menaquinol 8 -> Menaquinone 8 + Succinate  (cytosol)
   Genes: (SEED_fig_666_1451_peg_5469 and SEED_fig_666_1451_peg_5470 and SEED_fig_666_1451_peg_5472) or (SEED_fig_666_1451_peg_5469 and SEED_fig_666_1451_peg_5471 and SEED_fig_666_1451_peg_5472) or (SEED_fig_666_1451_peg_5470 and SEED_fig_666_1451_peg_5471 and SEED_fig_666_1451_peg_5472) or (SEED_fig_666_1451_peg_5469 and SEED_fig_666_1451_peg_5470 and SEED_fig_666_1451_peg_5471 and SEED_fig_666_1451_peg_5472)

4. Fumarate reductase, EC 1.3.99.1
   2-Demethylmenaquinol 8 + Fumarate -> 2-Demethylmenaquinone 8 + Succinate  (cytosol)
   Genes: (SEED_fig_666_1451_peg_5469 and SEED_fig_666_1451_peg_5470 and SEED_fig_666_1451_peg_5472) or (SEED_fig_666_1451_peg_5469 and SEED_fig_666_1451_peg_5471 and SEED_fig_666_1451_peg_5472) or (SEED_fig_666_1451_peg_5470 and SEED_fig_666_1451_peg_5471 and SEED_fig_666_1451_peg_5472) or (SEED_fig_666_1451_peg_5469 and SEED_fig_666_1451_peg_5470 and SEED_fig_666_1451_peg_5471 and SEED_fig_666_1451_peg_5472)

5. Fumarase, EC 4.2.1.2
   Fumarate + H2O <-> L-Malate  (cytosol)
   Genes: SEED_fig_666_1451_peg_3738 or SEED_fig_666_1451_peg_4207

6. Malate dehydrogenase, EC 1.1.1.37
   L-Malate + Nicotinamide adenine dinucleotide <-> H+ + Nicotinamide adenine dinucleotide - reduced + Oxaloacetate  (cytosol)
   Genes: SEED_fig_666_1451_peg_2469

7. Citrate synthase, EC 2.3.3.3
   Acetyl-CoA + H2O + Oxaloacetate -> Citrate + Coenzyme A + H+  (cytosol)
   Genes: SEED_fig_666_1451_peg_2923

8. Aconitase, EC 4.2.1.3
   Citrate <-> Isocitrate  (cytosol)
   Genes: SEED_fig_666_1451_peg_2397

9. Aconitase (half-reaction B, Isocitrate hydro-lyase), EC 4.2.1.3
   Cis-Aconitate + H2O <-> Isocitrate  (cytosol)
   Genes: SEED_fig_666_1451_peg_2397

10. Isocitrate dehydrogenase (NADP), EC 1.1.1.42
   Isocitrate + Nicotinamide adenine dinucleotide phosphate <-> 2-Oxoglutarate + CO2 + Nicotinamide adenine dinucleotide phosphate - reduced  (cytosol)
   Genes: SEED_fig_666_1451_peg_1487

11. 2-Oxogluterate dehydrogenase, EC 2.3.1.61
   2-Oxoglutarate + Coenzyme A + Nicotinamide adenine dinucleotide -> CO2 + Nicotinamide adenine dinucleotide - reduced + Succinyl-CoA  (cytosol)
   Genes: SEED_fig_666_1451_peg_1801 or (SEED_fig_666_1451_peg_1663 and SEED_fig_666_1451_peg_2928 and SEED_fig_666_1451_peg_2929)

12. Aconitase (half-reaction A, Citrate hydro-lyase), EC 4.2.1.3
   Citrate <-> Cis-Aconitate + H2O  (cytosol)
   Genes: SEED_fig_666_1451_peg_2397

13. Succinate dehydrogenase, EC 1.3.5.1
   Flavin adenine dinucleotide reduced + Fumarate -> Flavin adenine dinucleotide oxidized + Succinate  (cytosol)
   Genes: SEED_fig_666_1451_peg_2924 and SEED_fig_666_1451_peg_2926 and SEED_fig_666_1451_peg_2927

Genes: SEED_fig_666_1451_peg_2397, SEED_fig_666_1451_peg_1801, SEED_fig_666_1451_peg_1663, SEED_fig_666_1451_peg_2928, SEED_fig_666_1451_peg_2929, SEED_fig_666_1451_peg_2923, SEED_fig_666_1451_peg_5469, SEED_fig_666_1451_peg_5470, SEED_fig_666_1451_peg_5472, SEED_fig_666_1451_peg_5471, SEED_fig_666_1451_peg_3738, SEED_fig_666_1451_peg_4207, SEED_fig_666_1451_peg_1487, SEED_fig_666_1451_peg_2469, SEED_fig_666_1451_peg_2924, SEED_fig_666_1451_peg_2926, SEED_fig_666_1451_peg_2927, SEED_fig_666_1451_peg_2930, SEED_fig_666_1451_peg_2931